Cardiolipin Biosynthesis CL(i-13:0/a-21:0/a-17:0/i-12:0)[rac] (SMP0424726)

Organism: Mus musculus
Category: Metabolite Pathway / Metabolic

Description:
Cardiolipin (CL) is an important component of the inner mitochondrial membrane where it constitutes about 20% of the total lipid composition. It is essential for the optimal function of numerous enzymes that are involved in mitochondrial energy metabolism (Wikipedia). Cardiolipin biosynthesis occurs mainly in the mitochondria, but there also exists an alternative synthesis route for CDP-diacylglycerol that takes place in the endoplasmic reticulum. This second route may supplement this pathway. All membrane-localized enzymes are coloured dark green in the image. First, dihydroxyacetone phosphate (or glycerone phosphate) from glycolysis is used by the cytosolic enzyme glycerol-3-phosphate dehydrogenase [NAD(+)] to synthesize sn-glycerol 3-phosphate. Second, the mitochondrial outer membrane enzyme glycerol-3-phosphate acyltransferase esterifies an acyl-group to the sn-1 position of sn-glycerol 3-phosphate to form 1-acyl-sn-glycerol 3-phosphate (lysophosphatidic acid or LPA). Third, the enzyme 1-acyl-sn-glycerol-3-phosphate acyltransferase converts LPA into phosphatidic acid (PA or 1,2-diacyl-sn-glycerol 3-phosphate) by esterifying an acyl-group to the sn-2 position of the glycerol backbone. PA is then transferred to the inner mitochondrial membrane to continue cardiolipin synthesis. Fourth, magnesium-dependent phosphatidate cytidylyltransferase catalyzes the conversion of PA into CDP-diacylglycerol. Fifth, CDP-diacylglycerol--glycerol-3-phosphate 3-phosphatidyltransferase synthesizes phosphatidylglycerophosphate (PGP). Sixth, phosphatidylglycerophosphatase and protein-tyrosine phosphatase dephosphorylates PGP to form phosphatidylglycerol (PG). Last, cardiolipin synthase catalyzes the synthesis of cardiolipin by transferring a phosphatidyl group from a second CDP-diacylglycerol to PG. It requires a divalent metal cation cofactor.

Proteins:
Glycerol-3-phosphate dehydrogenase [NAD(+)], cytoplasmic (Gpd1, P13707); Glycerol-3-phosphate dehydrogenase [NAD(+)], cytoplasmic (Gpd1, Q5DTS5); 1-Acyl-sn-glycerol-3-phosphate acyltransferase epsilon (Agpat5, Q9D1E8); 1-acyl-sn-glycerol-3-phosphate acyltransferase epsilon (Agpat5, Q8CGN6); Phosphatidate cytidylyltransferase 2 (Cds2, Q99L43); Phosphatidate cytidylyltransferase 2 (Cds2, Q6NSU1); CDP-diacylglycerol--glycerol-3-phosphate 3-phosphatidyltransferase, mitochondrial (Pgs1, Q8BHF7); CDP-diacylglycerol--glycerol-3-phosphate 3-phosphatidyltransferase, mitochondrial (Pgs1, Q8R4R7); Phosphatidylglycerophosphatase and protein-tyrosine phosphatase 1 (Ptpmt1, Q66GT5); Phosphatidylglycerophosphatase and protein-tyrosine phosphatase 1 (Ptpmt1, Q9D622); Glycerol-3-phosphate acyltransferase; Cardiolipin synthase

Genes in the diagram:
Gpam, Crls1

Metabolites:
Anteisoheneicosanoyl-CoA; CDP-DG(a-17:0/i-12:0); CDP-DG(i-13:0/a-21:0); Coenzyme A; Cytidine monophosphate; Cytidine triphosphate; Dihydroxyacetone phosphate; Glycerol 3-phosphate; Hydrogen Ion; Isotridecanoyl-CoA; LysoPA(i-13:0/0:0); NAD; NADH; PA(i-13:0/a-21:0); PG(16:0/16:0); PGP(i-13:0/a-21:0); Phosphate; Pyrophosphate; Water

Reactions among these elements:
1. Dihydroxyacetone phosphate + NADH => Glycerol 3-phosphate + NAD; enzyme: Glycerol-3-phosphate dehydrogenase [NAD(+)], cytoplasmic (Gpd1)
2. Isotridecanoyl-CoA + Glycerol 3-phosphate => Coenzyme A + LysoPA(i-13:0/0:0); enzyme: Glycerol-3-phosphate acyltransferase
3. LysoPA(i-13:0/0:0) + Anteisoheneicosanoyl-CoA => PA(i-13:0/a-21:0) + Coenzyme A; enzyme: 1-Acyl-sn-glycerol-3-phosphate acyltransferase epsilon
4. Cytidine triphosphate + PA(i-13:0/a-21:0) => Pyrophosphate + CDP-DG(i-13:0/a-21:0); enzyme: Phosphatidate cytidylyltransferase 2
5. CDP-DG(i-13:0/a-21:0) + Glycerol 3-phosphate => PGP(i-13:0/a-21:0) + Cytidine monophosphate; enzyme: CDP-diacylglycerol--glycerol-3-phosphate 3-phosphatidyltransferase, mitochondrial

References:
PMID 3027100, PMID 3755721, PMID 3015943, PMID 1721057, PMID 16682971, PMID 16141072